Path2Models BMID000000142216: Reactions with no subsystem
Organism: Streptomyces davawensis JCM 4913
19 reactions and 60 genes.

- AH2 + fumarate(2-) ⇌ succinate(2-) + an oxidized electron acceptor in the intracellular. succinate:acceptor oxidoreductase (EC 1.3.99.1), encoded by BN159_1392 or BN159_1393 or BN159_1394 or BN159_3303 or BN159_3304 or BN159_3544 or BN159_3545 or BN159_3548.
- H(+) + thioredoxin + trioxidosulfanidosulfate(1-) + O-acetyl-L-serine zwitterion ⇌ thioredoxin disulfide + acetate + L-cysteine zwitterion + HSO(3)(-) in the intracellular. O3-acetyl-L-serine:thiosulfate 2-amino-2-carboxyethyltransferase (reducing, L-cysteine-forming) (EC 2.5.1.47, 2.5.1.49, 4.2.99.8), encoded by BN159_2321 or BN159_5378 or BN159_7909 or BN159_7971.
- citrate ⇌ acetate + oxaloacetate in the intracellular. citrate oxaloacetate-lyase (forming acetate from the pro-S carboxymethyl group of citrate) (EC 4.1.3.6), encoded by BN159_1954 or BN159_6410 or BN159_2616 or BN159_2617 or BN159_4954 or BN159_5555.
- 2 H2O + formaldehyde ⇌ methanol + hydrogen peroxide in the intracellular. methanol:hydrogen-peroxide oxidoreductase (EC 1.11.1.21, 1.11.1.6, 1.11.1.7), encoded by BN159_2105 or BN159_3176 or BN159_1568.
- H2O + cystathionine ⇌ homocysteine zwitterion + NH4(+) + pyruvate in the intracellular. Cystathionine L-homocysteine-lyase (deaminating) (EC 4.4.1.8), encoded by BN159_1164.
- pyruvate + 2-Hydroxyethyl-ThPP ⇌ H(+) + 2-acetyllactate + Thiamine diphosphate in the intracellular. 2-Acetolactate pyruvate-lyase (carboxylating) (EC 2.2.1.6), encoded by BN159_1846 or BN159_2890 or BN159_2891 or BN159_5510.
- CoA + pyruvate + NAD(+) ⇌ NADH(2-) + CO(2) + acetyl-CoA(4-) in the intracellular. pyruvate:NAD+ 2-oxidoreductase (CoA-acetylating) (EC 1.2.1.-, 1.2.1.51, 1.2.4.1, 1.8.1.4, 2.3.1.12), encoded by BN159_1004 or BN159_1189 or BN159_3479 or BN159_4391 or BN159_4392 or BN159_4393 or BN159_4406 or BN159_4407 or BN159_4408 or BN159_5075 or BN159_5979 or BN159_6245 or BN159_6251.
- acetyl-CoA(4-) + Carboxybiotin-carboxyl-carrier protein ⇌ malonyl-CoA(5-) + Holo-[carboxylase] in the intracellular. Acetyl-CoA:carbon-dioxide ligase (ADP-forming) (EC 6.4.1.2), encoded by BN159_5887 or BN159_3476 or BN159_5501.
- ATP + bicarbonate + Holo-[carboxylase] ⇌ Carboxybiotin-carboxyl-carrier protein + ADP + phosphate in the intracellular. biotin-carboxyl-carrier-protein:carbon-dioxide ligase (ADP-forming) (EC 6.3.4.14), encoded by BN159_3476 or BN159_5501 or BN159_5887.
- 5,6,7,8-tetrahydrosarcinapterin + acetyl-CoA(4-) ⇌ 5-methyltetrahydrosarcinapterin(4-) + CoA + carbon monoxide(1+) in the intracellular. Tetrahydrosarcinapterin + Acetyl-CoA <=> 5-Methyl-H4SPT + CoA + CO (EC 2.3.1.-), encoded by BN159_1011 or BN159_1013 or BN159_2152.
- CoA + 2-oxoglutarate + NAD(+) ⇌ NADH(2-) + CO(2) + succinyl-CoA(5-) in the intracellular. 2-Oxoglutarate dehydrogenase complex (EC 1.2.1.52, 1.2.4.2, 1.8.1.4, 2.3.1.61), encoded by BN159_1004 or BN159_1189 or BN159_2473 or BN159_3096 or BN159_3479 or BN159_3778 or BN159_3779 or BN159_6250 or BN159_6251.
- 2 H(+) + 2-oxoglutarate + Enzyme N6-(lipoyl)lysine ⇌ CO(2) + [Dihydrolipoyllysine-residue succinyltransferase] S-succinyldihydrolipoyllysine in the intracellular. 2-oxoglutarate:[dihydrolipoyllysine-residue succinyltransferase]-lipoyllysine 2-oxidoreductase (decarboxylating, acceptor-succinylating) (EC 1.2.4.2), encoded by BN159_1004 or BN159_1189 or BN159_2473 or BN159_3096 or BN159_3479 or BN159_3778 or BN159_3779 or BN159_6250 or BN159_6251.
- H(+) + formate ⇌ CO(2) + H2 in the intracellular. R09094, encoded by BN159_0219 or BN159_1872 or BN159_6891.
- NAD(+) + (2R,3S)-3-isopropylmalate(2-) ⇌ NADH(2-) + CO(2) + 4-methyl-2-oxopentanoate in the intracellular. RXN-13158.c (EC 1.1.1.85), encoded by BN159_2877.
- isocitrate(3-) ⇌ citrate in the intracellular. citrate hydroxymutase (EC 4.2.1.3), encoded by BN159_2431.
- (2S)-2-isopropylmalate(2-) ⇌ (2R,3S)-3-isopropylmalate(2-) in the intracellular. 3-isopropylmalate dehydratase (EC 4.2.1.33), encoded by BN159_0640 or BN159_2844 or BN159_0639 or BN159_2843.
- glycine + L-tyrosine zwitterion + L-aspartate(1-) + L-lysinium(1+) + L-threonine zwitterion + L-isoleucine zwitterion + L-leucine zwitterion + L-valine zwitterion + L-argininium(1+) + L-asparagine zwitterion + glutamate(1-) + L-glutamine zwitterion + L-proline + L-histidine zwitterion + L-alanine zwitterion + L-serine + L-cysteine zwitterion + L-methionine zwitterion + L-phenylalanine + L-tryptophan zwitterion + AMP + GMP(3-) + CMP + UMP(2-) + dAMP + dGMP(2-) + dCMP(2-) + dTMP + glycogen + ATP → ADP + phosphate + biomass in the biomass. BIOMASS_REACTION, no gene assigned.
- 2-iminoacetate + C15815 + L-tyrosine zwitterion ⇌ 4-methyl-5-(2-phosphonatooxyethyl)thiazole(2-) in the intracellular. R07465, encoded by BN159_6329.
- 4-methyl-5-(2-phosphonatooxyethyl)thiazole(2-) ⇌ C15815 + 1-deoxy-D-xylulose 5-phosphate(2-) + L-tyrosine zwitterion in the intracellular. R07464, encoded by BN159_6329.

Genes: BN159_1392, BN159_1393, BN159_1394, BN159_3303, BN159_3304, BN159_3544, BN159_3545, BN159_3548, BN159_1954, BN159_6410, BN159_2616, BN159_2617, BN159_4954, BN159_5555, BN159_3476, BN159_5501, BN159_5887, BN159_2321, BN159_5378, BN159_7909, BN159_7971, BN159_1846, BN159_2890, BN159_2891, BN159_5510, BN159_2105, BN159_3176, BN159_1568, BN159_1011, BN159_1013, BN159_2152, BN159_6329, BN159_1164, BN159_2431, BN159_1004, BN159_1189, BN159_3479, BN159_4391, BN159_4392, BN159_4393, BN159_4406, BN159_4407, BN159_4408, BN159_5075, BN159_5979, BN159_6245, BN159_6251, BN159_2473, BN159_3096, BN159_3778, BN159_3779, BN159_6250, BN159_0219, BN159_1872, BN159_6891, BN159_2877, BN159_0640, BN159_2844, BN159_0639, BN159_2843